Organism: Homo sapiens
Category: Metabolic

Summary
A triglyceride (TG, triacylglycerol, TAG, or triacylglyceride) is an ester derived from glycerol and three fatty acids. Triglycerides are the main constituents of body fat in humans and other animals, as well as vegetable fat. They are also present in the blood to enable the bidirectional transference of adipose fat and blood glucose from the liver, and are a major component of human skin oils. (Wikipedia) De novo biosynthesis of triglycerides is also known as the phosphatidic acid pathway, and it is mainly associated with the liver and adipose tissue. All membrane-localized enzymes are coloured dark green in the image. First, dihydroxyacetone phosphate (or glycerone phosphate) from glycolysis is used by the cytosolic enzyme glycerol-3-phosphate dehydrogenase [NAD(+)] to synthesize sn-glycerol 3-phosphate. Second, the mitochondrial outer membrane enzyme glycerol-3-phosphate acyltransferase esterifies an acyl-group to the sn-1 position of sn-glycerol 3-phosphate to form 1-acyl-sn-glycerol 3-phosphate (lysophosphatidic acid or LPA). The next three steps are localized to the endoplasmic reticulum membrane. The enzyme 1-acyl-sn-glycerol-3-phosphate acyltransferase converts LPA into phosphatidic acid (1,2-diacyl-sn-glycerol 3-phosphate) by esterifying an acyl-group to the sn-2 position of the glycerol backbone. Next, magnesium-dependent phosphatidate phosphatase catalyzes the conversion of phosphatidic acid into diacylglycerol. Last, the enzyme diacylglycerol O-acyltransferase synthesizes triacylglycerol from diacylglycerol and a fatty acyl-CoA.

Steps
1. NADH + Dihydroxyacetone phosphate + Hydrogen Ion => NAD + Glycerol 3-phosphate; catalyst: Glycerol-3-phosphate dehydrogenase [NAD(+)], cytoplasmic (GPD1)
2. Eicosatetraenoyl-CoA + Glycerol 3-phosphate => Coenzyme A + LPA(20:4(8Z,11Z,14Z,17Z)/0:0); catalyst: Glycerol-3-phosphate acyltransferase 1, mitochondrial (GPAM)
3. Clupanodonoyl-CoA + LPA(20:4(8Z,11Z,14Z,17Z)/0:0) => Coenzyme A + PA(20:4(8Z,11Z,14Z,17Z)/22:5(7Z,10Z,13Z,16Z,19Z)); catalyst: 1-acyl-sn-glycerol-3-phosphate acyltransferase alpha (AGPAT1)
4. Water + PA(20:4(8Z,11Z,14Z,17Z)/22:5(7Z,10Z,13Z,16Z,19Z)) => DG(20:4(8Z,11Z,14Z,17Z)/22:5(7Z,10Z,13Z,16Z,19Z)/0:0) + Phosphate; catalyst: Phosphatidate phosphatase LPIN1 (LPIN1)
5. Eicosapentaenoyl-CoA + DG(20:4(8Z,11Z,14Z,17Z)/22:5(7Z,10Z,13Z,16Z,19Z)/0:0) => Coenzyme A + TG(20:4(8Z,11Z,14Z,17Z)/22:5(7Z,10Z,13Z,16Z,19Z)/20:5(5Z,8Z,11Z,14Z,17Z)); catalyst: Diacylglycerol O-acyltransferase 1 (DGAT1)

Linked pathways
Glycolysis via Dihydroxyacetone phosphate

Proteins
Glycerol-3-phosphate acyltransferase 1, mitochondrial (GPAM, Q9HCL2); Glycerol-3-phosphate dehydrogenase [NAD(+)], cytoplasmic (GPD1, P21695); 1-acyl-sn-glycerol-3-phosphate acyltransferase alpha (AGPAT1, Q99943); Diacylglycerol O-acyltransferase 1 (DGAT1, O75907); Phosphatidate phosphatase LPIN1 (LPIN1, Q14693)

Metabolites
Clupanodonoyl-CoA; Coenzyme A; DG(20:4(8Z,11Z,14Z,17Z)/22:5(7Z,10Z,13Z,16Z,19Z)/0:0); Dihydroxyacetone phosphate; Eicosapentaenoyl-CoA; Eicosatetraenoyl-CoA; Glycerol 3-phosphate; Hydrogen Ion; LPA(20:4(8Z,11Z,14Z,17Z)/0:0); NAD; NADH; PA(20:4(8Z,11Z,14Z,17Z)/22:5(7Z,10Z,13Z,16Z,19Z)); Phosphate; TG(20:4(8Z,11Z,14Z,17Z)/22:5(7Z,10Z,13Z,16Z,19Z)/20:5(5Z,8Z,11Z,14Z,17Z)); Water

References
PMID 18238778, PMID 21873652, PMID 16214399, PMID 8944226, PMID 24549054, PMID 7772607, PMID 14702039, PMID 17974005

Pathway: De Novo Triacylglycerol Biosynthesis TG(20:4(8Z,11Z,14Z,17Z)/22:5(7Z,10Z,13Z,16Z,19Z)/20:5(5Z,8Z,11Z,14Z,17Z)) (SMP0026004, PW026879)